1549855.20 (emmamglass/ProbioticsAndWomensHealth): Drug metabolism - other enzymes
Organism: Haematospirillum jordaniae
5 reactions and 8 genes.
The model file names no subsystems; reactions are grouped by the subsystem or pathway that their identifiers have in BiGG, VMH, KEGG or MetaCyc, so a group may be only a fragment of its pathway.
Gene identifiers with a prefix, such as dau:Daud_2046, appear to be sequence matches in KEGG and can belong to other species.

1. 5'-deoxy-5-fluorocytidine aminohydrolase (rxn11749_c), EC 3.5.4.5
   5'-Deoxy-5-fluorocytidine + H2O + H+ <=> Doxifluridine + NH3  (cytosol)
   Genes: dau:Daud_2046 or hjo:AY555_07090

2. 5-fluorouridine:phosphate alpha-D-ribosyltransferase (rxn11757_c), EC 2.4.2.3
   5-FU + Ribose 1-phosphate => 5-Fluorouridine + Phosphate  (cytosol)
   Genes: hjo:AY555_07085

3. ATP:5-fluorouridine 5'-phosphotransferase (rxn11760_c), EC 2.7.1.48
   5-Fluorouridine + ATP <=> 5-Fluorouridine monophosphate + ADP + H+  (cytosol)
   Genes: dfs:HGD76_05400

4. 6-thioinosine 5'-monophosphate:NAD+ oxidoreductase (rxn11768_c), EC 1.1.1.205
   6-Thioinosine 5'-monophosphate + H2O + NAD <=> 6-Thioxanthine 5'-monophosphate + NADH + H+  (cytosol)
   Genes: hjo:AY555_06285

5. 6-Thioxanthine 5'-Monophosphate:L-Glutamine Amido-Ligase (Amp-Forming) (rxn11772_c), EC 6.3.5.2
   6-Thioxanthine 5'-monophosphate + H2O + ATP + L-Glutamine <=> 6-Thioguanosine monophosphate + PPi + AMP + L-Glutamate + 3 H+  (cytosol)
   Genes: hjo:AY555_06300 or rpm:RSPPHO_02775 or rru:Rru_A0299